One subsystem of AGORA2 Helicobacter pylori Hp A 26, a genome-scale metabolic model of Helicobacter pylori Hp A 26, version 2.01: 31 reactions and 20 genes.
Reactions are grouped by the subsystem they have in other AGORA2 strains.

reaction | equation | compartment | EC | gene rule | PMID
3-deoxy-D-manno-octulosonic-acid 8-phosphate synthease, reversible | D-Arabinose 5-phosphate + H2O + Phosphoenolpyruvate ⇌ 3-Deoxy-D-manno-octulosonate 8-phosphate + phosphate | cytoplasm | 2.5.1.55 | DV71_RS09630 | -
3-deoxy-manno-octulosonate-8-phosphatase | H2O + 3-Deoxy-D-manno-octulosonate 8-phosphate → 3-Deoxy-D-manno-2-octulosonate + phosphate | cytoplasm | 3.1.3.45 | DV71_RS09530 or WP_000593752.1 | -
3-deoxy-manno-octulosonate cytidylyltransferase | CTP + 3-Deoxy-D-manno-2-octulosonate → CMP-3-deoxy-D-manno-octulosonate + Diphosphate | cytoplasm | 2.7.7.38 | DV71_RS03740 or WP_000657931.1 or DV71_RS03670 | -
3-deoxy-D-manno-octulosonic acid transferase | CMP-3-deoxy-D-manno-octulosonate + KDO-lipid IV(A) ⇌ CMP + H+ + KDO(2)-lipid IV(A) | cytoplasm | 2.4.99.13 | - | -
Endotoxin Synthesis (lauroyl transferase) | Dodecanoyl-ACP (n-C12:0ACP) + KDO(2)-lipid IV(A) → acyl carrier protein + KDO(2)-lipid IV(A) with laurate | cytoplasm | 2.3.1.- | DV71_RS03985 | -
Endotoxin Synthesis (myristoyl transferase) | KDO(2)-lipid IV(A) with laurate + Myristoyl-ACP (n-C14:0ACP) → acyl carrier protein + KDO(2)-lipid (A) | cytoplasm | 2.3.1.- | - | -
heptosyltransferase I (LPS core synthesis) | ADP-L-glycero-D-manno-heptose + KDO(2)-lipid (A) → ADP + H+ + heptosyl-kdo2-lipidA | cytoplasm | 2.4.1.- | DV71_RS03980 or WP_000684582.1 | -
heptosyltransferase II (LPS core synthesis) | ADP-L-glycero-D-manno-heptose + heptosyl-kdo2-lipidA → ADP + H+ + heptosyl-heptosyl-kdo2-lipidA | cytoplasm | 2.4.1.- | DV71_RS10000 or DV71_RS08255 | -
LPS heptose kinase I (LPS core synthesis) | ATP + heptosyl-heptosyl-kdo2-lipidA → ADP + H+ + phospho-heptosyl-heptosyl-kdo2-lipidA | cytoplasm | 2.7.1.166 | - | -
heptosyltransferase III (LPS core synthesis) | ADP-L-glycero-D-manno-heptose + phospho-heptosyl-heptosyl-kdo2-lipidA → ADP + H+ + heptosyl-phospho-heptosyl-heptosyl-kdo2-lipidA | cytoplasm | 2.4.1.- | - | -
LPS heptose kinase II (LPS core synthesis) | ATP + heptosyl-phospho-heptosyl-heptosyl-kdo2-lipidA → ADP + H+ + phospho-heptosyl-phospho-heptosyl-heptosyl-kdo2-lipidA | cytoplasm | 2.7.1.167 | - | -
3-deoxy-D-manno-octulosonic acid transferase III (LPS core biosynthesis) | CMP-3-deoxy-D-manno-octulosonate + phospho-heptosyl-phospho-heptosyl-heptosyl-kdo2-lipidA → CMP + H+ + kdo-phospho-heptosyl-phospho-heptosyl-heptosyl-kdo2-lipidA | cytoplasm | 2.4.99.12 | - | -
rhamnosyltransferase I (LPS core biosynthesis) | dTDP-L-rhamnose + kdo-phospho-heptosyl-phospho-heptosyl-heptosyl-kdo2-lipidA → dTDP + H+ + inner core oligosaccharide lipid A (E coli) | cytoplasm | 2.4.1.- | - | -
glucosyltransferase I (LPS core synthesis) | inner core oligosaccharide lipid A (E coli) + UDPglucose → glucosyl-inner core oligosaccharide lipid A + H+ + UDP | cytoplasm | 2.4.1.- | - | -
galactosyltransferase I (LPS core synthesis) | glucosyl-inner core oligosaccharide lipid A + UDPglucose → galactosyl-glucosyl-inner core oligosaccharide lipid A + H+ + UDP | cytoplasm | 2.4.1.- | - | -
glucosyltransferase II (LPS core synthesis) | galactosyl-glucosyl-inner core oligosaccharide lipid A + UDPglucose → glucosyl-galactosyl-glucosyl-inner core oligosaccharide lipid A + H+ + UDP | cytoplasm | 2.4.1.- | - | -
glucosyltransferase III (LPS core synthesis) | glucosyl-galactosyl-glucosyl-inner core oligosaccharide lipid A + UDPglucose → glucosyl-glucosyl-galactosyl-glucosyl-inner core oligosaccharide lipid A + H+ + UDP | cytoplasm | 2.4.1.- | - | -
heptosyltransferase IV (LPS core synthesis) | ADP-L-glycero-D-manno-heptose + glucosyl-glucosyl-galactosyl-glucosyl-inner core oligosaccharide lipid A → ADP + core oligosaccharide lipid A + H+ | cytoplasm | 2.4.1.56 | - | -
3-deoxy-D-manno-octulosonic acid transferase | CMP-3-deoxy-D-manno-octulosonate + 2,3,23-Tetrakis(beta-hydroxymyristoyl)-D-glucosaminyl-1,6-beta-D-glucosamine 1,4-bisphosphate → CMP + H+ + KDO-lipid IV(A) | cytoplasm | 2.4.99.12 | - | -
3-Deoxy-D-manno-octulosonate synthase | D-Arabinose + Pyruvate → 3-Deoxy-D-manno-2-octulosonate | cytoplasm | 4.1.2.23 | - | -
sedoheptulose 7-phosphate isomerase (reversible) | Sedoheptulose 7-phosphate ⇌ D-Glycero-D-manno-heptose 7-phosphate | cytoplasm | 5.3.1.- | - | -
D-glycero-D-manno-heptose 7-phosphate kinase | ATP + D-Glycero-D-manno-heptose 7-phosphate → ADP + D-Glycero-D-manno-heptose 1,7-bisphosphate + H+ | cytoplasm | 2.7.1.167, 2.7.7.70 | - | -
D-glycero-D-manno-heptose 1,7-bisphosphate phosphatase | D-Glycero-D-manno-heptose 1,7-bisphosphate + H2O → D-Glycero-D-manno-heptose 1-phosphate + phosphate | cytoplasm | 3.1.3.82, 3.1.3.83 | DV71_RS06515 | -
D-glycero-D-manno-hepose 1-phosphate adenyltransferase | ATP + D-Glycero-D-manno-heptose 1-phosphate + H+ → ADP-D-glycero-D-manno-heptose + Diphosphate | cytoplasm | 2.7.1.167, 2.7.7.70 | - | -
ADP-D-glycero-D-manno-heptose epimerase | ADP-D-glycero-D-manno-heptose → ADP-L-glycero-D-manno-heptose | cytoplasm | 5.1.3.20 | DV71_RS06510 | -
dTDP-4-dehydrorhamnose reductase, reversible | dTDP-4-dehydro-6-deoxy-L-mannose(2-) + H+ + NADPH ⇌ dTDP-L-rhamnose + NADP+ | cytoplasm | 1.1.1.133 | - | -
UDP-3-O-acetylglucosamine deacetylase | H2O + UDP-3-O-(3-hydroxytetradecanoyl)-N-acetylglucosamine → Acetate + UDP-3-O-(3-hydroxytetradecanoyl)-D-glucosamine | cytoplasm | 3.5.1.108 | WP_000815173.1 or DV71_RS04520 | -
UDP-3-O-(3-hydroxymyristoyl)glucosamine acyltransferase | (R)-3-Hydroxytetradecanoyl-[acyl-carrier protein] + UDP-3-O-(3-hydroxytetradecanoyl)-D-glucosamine → acyl carrier protein + H+ + UDP-2,3-bis(3-hydroxytetradecanoyl)glucosamine | cytoplasm | 2.3.1.191 | DV71_RS03565 | -
Lipid A disaccaride synthase | 2,3-Bis(3-hydroxytetradecanoyl)-beta-D-glucosaminyl 1-phosphate + UDP-2,3-bis(3-hydroxytetradecanoyl)glucosamine → H+ + Lipid A Disaccharide + UDP | cytoplasm | 2.4.1.182 | WP_001142182.1 or DV71_RS06550 | -
Tetraacyldisaccharide 4kinase | ATP + Lipid A Disaccharide → ADP + H+ + 2,3,23-Tetrakis(beta-hydroxymyristoyl)-D-glucosaminyl-1,6-beta-D-glucosamine 1,4-bisphosphate | cytoplasm | 2.7.1.130 | DV71_RS04215 or WP_000833911.1 | -
UDP-sugar hydrolase | H2O + UDP-2,3-bis(3-hydroxytetradecanoyl)glucosamine → 2 H+ + 2,3-Bis(3-hydroxytetradecanoyl)-beta-D-glucosaminyl 1-phosphate + UMP | cytoplasm | 3.6.1.45 | - | -

Subsystem: Lipopolysaccharide biosynthesis